Path2Models BMID000000140719: Streptomycin biosynthesis
Organism: Halothermothrix orenii (strain H 168 / OCM 544 / DSM 9562)
6 reactions and 6 genes.
The model assigns no subsystems; reactions are grouped by the KEGG pathway of their KEGG reaction, so a group may be only a fragment of its pathway. Arrows are two-way because the pipeline did not curate directions.

- H(+) + beta-D-glucose 6-phosphate(2-) + ADP <-> ATP + D-glucopyranose in the intracellular. ATP:D-glucose 6-phosphotransferase (EC 2.7.1.1, 2.7.1.2), encoded by Hore_16050.
- H(+) + dTDP-4-dehydro-6-deoxy-L-mannose(2-) + NADPH <-> NADP(+) + dTDP-6-deoxy-beta-L-mannose in the intracellular. dTDP-6-deoxy-L-talose:NADP+ 4-oxidoreductase (EC 1.1.1.133, 1.1.1.134), encoded by Hore_17350 or MetaCyc_GHB1_1800_MONOMER.
- beta-D-glucose 6-phosphate(2-) <-> alpha-D-glucose 1-phosphate(2-) in the intracellular. alpha-D-Glucose 1-phosphate 1,6-phosphomutase (EC 5.4.2.2, 5.4.2.5), encoded by Hore_17410.
- H(+) + diphosphate(3-) + dTDP-alpha-D-glucose <-> H(+) + dTTP(3-) + alpha-D-glucose 1-phosphate(2-) in the intracellular. dTTP:alpha-D-glucose-1-phosphate thymidylyltransferase (EC 2.7.7.24, 2.7.7.33), encoded by MetaCyc_GHB1_1802_MONOMER.
- dTDP-4-dehydro-6-deoxy-L-mannose(2-) <-> dTDP-4-dehydro-6-deoxy-alpha-D-glucose in the intracellular. dTDP-4-dehydro-6-deoxy-D-glucose 3,5-epimerase (EC 5.1.3.13), no gene assigned.
- H2O + dTDP-4-dehydro-6-deoxy-alpha-D-glucose <-> dTDP-alpha-D-glucose in the intracellular. dTDPglucose 4,6-hydro-lyase (EC 4.2.1.46), encoded by MetaCyc_GHB1_2354_MONOMER.